Glycine, serine and threonine metabolism in an organism or community that the file does not name
Subsystem of MYb174 (Mvgnu/glyclact), a genome-scale metabolic model of an organism or community that the file does not name. It holds 4 reactions and 2 genes.
The model file names no subsystems; reactions are grouped by the subsystem or pathway that their identifiers have in BiGG, VMH, KEGG or MetaCyc, so a group may be only a fragment of its pathway.

reaction | equation | compartment | EC | gene rule | PMID
ALAS | Glycine + H+ + Succinyl-CoA ⇌ 5-Amino-4-oxopentanoate + CO2 + CoA | cytosol | - | - | -
CHOLD3 | Choline + NADP+ → Betaine aldehyde + H+ + NADPH | cytosol | - | ELFHFFJB_04034 | -
BEF | Betaine aldehyde + FAD + H2O → FADH2 + Glycine betaine + H+ | cytosol | - | - | -
DABAAT | L-2,4-Diaminobutanoate + 2-Oxoglutarate + H+ → L-Aspartate 4-semialdehyde + L-Glutamate | cytosol | 2.6.1.76 | ELFHFFJB_01665 | -